Pathway: Pyrimidine metabolism - Stenotrophomonas sp. SBJS02
KEGG pathway stej00240
Organism: Stenotrophomonas sp. SBJS02 (Prokaryotes > Bacteria > other Gammaproteobacteria > Stenotrophomonas)
Projected from a reference pathway through KEGG orthologs, so not all of it need apply to this organism.
Class: Metabolism > Nucleotide metabolism

Pyrimidine ribonucleotide biosynthesis, UMP => UDP/UTP,CDP/CTP (module M00052, complete in this genome):
(1) UMP <=> UDP. ATP + UMP <=> ADP + UDP (R00158, EC 2.7.4.22). Catalysed by uridylate kinase: pyrH (FQS62_007225).
(2) UDP <=> UTP. ATP + UDP <=> ADP + UTP (R00156, EC 2.7.4.6). Catalysed by nucleoside-diphosphate kinase: ndk (FQS62_009365).
(3) UTP => CTP. ATP + UTP + Ammonia <=> ADP + Orthophosphate + CTP (R00571, EC 6.3.4.2). Catalysed by CTP synthase: FQS62_008215. Alternatively: ATP + UTP + L-Glutamine + H2O <=> ADP + Orthophosphate + CTP + L-Glutamate (R00573, EC 6.3.4.2). Catalysed by CTP synthase: FQS62_008215.
(4) CTP <=> CDP. ATP + CDP <=> ADP + CTP (R00570, EC 2.7.4.6). Catalysed by nucleoside-diphosphate kinase: ndk.

Deoxyribonucleotide biosynthesis, ADP/GDP/CDP/UDP => dATP/dGTP/dCTP/dUTP (module M00053, complete in this genome):
(1) ADP => dADP. dADP + Thioredoxin disulfide + H2O <=> Thioredoxin + ADP (R02017, EC 1.17.4.1). Catalysed by ribonucleoside-diphosphate reductase alpha chain: FQS62_001155, FQS62_013360; ribonucleoside-diphosphate reductase beta chain: FQS62_001160, FQS62_013355.
(2) dADP => dATP. ATP + dADP <=> ADP + dATP (R01137, EC 2.7.4.6). Catalysed by nucleoside-diphosphate kinase: ndk.
(3) New starting compound: GDP => dGDP. dGDP + Thioredoxin disulfide + H2O <=> GDP + Thioredoxin (R02019, EC 1.17.4.1). Catalysed by ribonucleoside-diphosphate reductase alpha chain: FQS62_001155, FQS62_013360; ribonucleoside-diphosphate reductase beta chain: FQS62_001160, FQS62_013355.
(4) dGDP => dGTP. ATP + dGDP <=> ADP + dGTP (R01857, EC 2.7.4.6). Catalysed by nucleoside-diphosphate kinase: ndk.
(5) New starting compound: CDP => dCDP. dCDP + Thioredoxin disulfide + H2O <=> Thioredoxin + CDP (R02024, EC 1.17.4.1). Catalysed by ribonucleoside-diphosphate reductase alpha chain: FQS62_001155, FQS62_013360; ribonucleoside-diphosphate reductase beta chain: FQS62_001160, FQS62_013355.
(6) dCDP <=> dCTP. ATP + dCDP <=> ADP + dCTP (R02326, EC 2.7.4.6). Catalysed by nucleoside-diphosphate kinase: ndk.
(7) New starting compound: UDP => dUDP. dUDP + Thioredoxin disulfide + H2O <=> Thioredoxin + UDP (R02018, EC 1.17.4.1). Catalysed by ribonucleoside-diphosphate reductase alpha chain: FQS62_001155, FQS62_013360; ribonucleoside-diphosphate reductase beta chain: FQS62_001160, FQS62_013355.
(8) dUDP <=> dUTP. ATP + dUDP <=> ADP + dUTP (R02331, EC 2.7.4.6). Catalysed by nucleoside-diphosphate kinase: ndk.

De novo pyrimidine biosynthesis, glutamine (+ PRPP) => UMP (module M00051, partly present):
(1) L-Glutamine => Carbamoyl phosphate. 2 ATP + L-Glutamine + HCO3- + H2O <=> 2 ADP + Orthophosphate + L-Glutamate + Carbamoyl phosphate (R00575, EC 6.3.5.5). Catalysed by carbamoyl-phosphate synthase large subunit: carB (FQS62_010225); carbamoyl-phosphate synthase small subunit: carA (FQS62_010220).
(2) Carbamoyl phosphate => N-Carbamoyl-L-aspartate. Carbamoyl phosphate + L-Aspartate <=> Orthophosphate + N-Carbamoyl-L-aspartate (R01397, EC 2.1.3.2). Catalysed by aspartate carbamoyltransferase catalytic subunit: FQS62_005115.
(3) N-Carbamoyl-L-aspartate <=> (S)-Dihydroorotate. (S)-Dihydroorotate + H2O <=> N-Carbamoyl-L-aspartate (R01993, EC 3.5.2.3). Catalysed by dihydroorotase: FQS62_015310.
(4) (S)-Dihydroorotate <=> Orotate. (S)-Dihydroorotate + Quinone <=> Orotate + Hydroquinone (R01868, EC 1.3.5.2). Catalysed by dihydroorotate dehydrogenase: FQS62_009685.
(5) Orotate + 5-Phospho-alpha-D-ribose 1-diphosphate <=> Orotidine 5'-phosphate. Orotidine 5'-phosphate + Diphosphate <=> Orotate + 5-Phospho-alpha-D-ribose 1-diphosphate (R01870, EC 2.4.2.10). Catalysed by orotate phosphoribosyltransferase: pyrE (FQS62_001655).
(6) Orotidine 5'-phosphate => UMP. Orotidine 5'-phosphate <=> UMP + CO2 (R00965, EC 4.1.1.23). Catalysed by orotidine-5'-phosphate decarboxylase: pyrF (FQS62_000465).

Pyrimidine deoxyribonucleotide biosynthesis, UDP => dTTP (module M00938, partly present):
(1) UDP => dUDP. Reaction R02018 (FQS62_001155, FQS62_013360, FQS62_001160, FQS62_013355), as in step 7 of module M00053.
(2) dUDP <=> dUTP. Reaction R02331 (ndk), as in step 8 of module M00053.
(3) dUTP => dUMP. dUTP + H2O <=> dUMP + Diphosphate (R02100, EC 3.6.1.23). Catalysed by dUTP diphosphatase: dut (FQS62_001610).
(4) dUMP => dTMP. dUMP + 5,10-Methylenetetrahydrofolate <=> Dihydrofolate + dTMP (R02101, EC 2.1.1.45). Catalysed by thymidylate synthase: FQS62_003615.
(5) dTMP => dTDP. Reaction R02094. No gene is listed for this step.
(6) dTDP <=> dTTP. ATP + dTDP <=> ADP + dTTP (R02093, EC 2.7.4.6). Catalysed by nucleoside-diphosphate kinase: ndk.

Further reactions:
3-Oxopropanoate => 3-Hydroxypropanoate. 3-Hydroxypropanoate + NADP+ <=> 3-Oxopropanoate + NADPH + H+ (R09289, EC 1.1.1.-). Catalysed by 3-hydroxypropanoate dehydrogenase: FQS62_002035.
Uracil => UMP. UMP + Diphosphate <=> Uracil + 5-Phospho-alpha-D-ribose 1-diphosphate (R00966, EC 2.4.2.9). Catalysed by uracil phosphoribosyltransferase: upp (FQS62_008785).
UMP => Uridine. UMP + H2O <=> Uridine + Orthophosphate (R00963, EC 3.1.3.5). Catalysed by 5'-nucleotidase: FQS62_014620; 5'/3'-nucleotidase: surE (FQS62_008265).
UMP => Uracil. UMP + H2O <=> Uracil + D-Ribose 5-phosphate (R12955, EC 3.2.2.10). Catalysed by pyrimidine/purine-5'-nucleotide nucleosidase: ppnN (FQS62_007805).
dUMP => Deoxyuridine. dUMP + H2O <=> Deoxyuridine + Orthophosphate (R02102, EC 3.1.3.5). Catalysed by 5'-nucleotidase: FQS62_014620; 5'/3'-nucleotidase: surE.
dTMP => Thymidine. dTMP + H2O <=> Thymidine + Orthophosphate (R01569, EC 3.1.3.5). Catalysed by 5'-nucleotidase: FQS62_014620; 5'/3'-nucleotidase: surE.
dTMP => Thymine. dTMP + H2O <=> Thymine + 2-Deoxy-D-ribose 1-phosphate (R12956, EC 3.2.2.10). Catalysed by pyrimidine/purine-5'-nucleotide nucleosidase: ppnN.
dTTP => dTMP. dTTP + H2O <=> dTMP + Diphosphate (R11323, EC 3.6.1.9, 3.6.1.-). Catalysed by nucleoside triphosphate diphosphatase: mazG (FQS62_017035); nucleoside triphosphate pyrophosphatase: FQS62_016155.
UTP => UMP. UTP + H2O <=> UMP + Diphosphate (R00662, EC 3.6.1.9, 3.6.1.-). Catalysed by nucleoside triphosphate diphosphatase: mazG; nucleoside triphosphate pyrophosphatase: FQS62_016155; UTP pyrophosphatase: FQS62_016395.
UTP => 3',5'-Cyclic UMP. UTP <=> 3',5'-Cyclic UMP + Diphosphate (R12998, EC 4.6.1.26). Catalysed by uridylate cyclase: FQS62_011745.
CTP => CMP. CTP + H2O <=> CMP + Diphosphate (R00515, EC 3.6.1.9, 3.6.1.-). Catalysed by nucleoside triphosphate diphosphatase: mazG; nucleoside triphosphate pyrophosphatase: FQS62_016155.
CMP => Cytosine. CMP + H2O <=> Cytosine + D-Ribose 5-phosphate (R00510, EC 3.2.2.10). Catalysed by pyrimidine/purine-5'-nucleotide nucleosidase: ppnN.
Cytosine => Uracil. Cytosine + H2O <=> Uracil + Ammonia (R00974, EC 3.5.4.1). Catalysed by cytosine/creatinine deaminase: FQS62_019115.
CMP => Cytidine. CMP + H2O <=> Cytidine + Orthophosphate (R00511, EC 3.1.3.5). Catalysed by 5'-nucleotidase: FQS62_014620; 5'/3'-nucleotidase: surE.
CMP <=> CDP. ATP + CMP <=> ADP + CDP (R00512, EC 2.7.4.25). Catalysed by CMP/dCMP kinase: cmk (FQS62_009310).
dCMP => Deoxycytidine. dCMP + H2O <=> Deoxycytidine + Orthophosphate (R01664, EC 3.1.3.5). Catalysed by 5'-nucleotidase: FQS62_014620; 5'/3'-nucleotidase: surE.
dCMP <=> dCDP. ATP + dCMP <=> ADP + dCDP (R01665, EC 2.7.4.25). Catalysed by CMP/dCMP kinase: cmk.
2'-Deoxy-5-hydroxymethylcytidine-5'-diphosphate => 2'-Deoxy-5-hydroxymethylcytidine-5'-triphosphate. 2'-Deoxy-5-hydroxymethylcytidine-5'-diphosphate + ATP <=> 2'-Deoxy-5-hydroxymethylcytidine-5'-triphosphate + ADP (R00139, EC 2.7.4.6). Catalysed by nucleoside-diphosphate kinase: ndk.
dCTP => dUTP. dCTP + H2O <=> dUTP + Ammonia (R02325, EC 3.5.4.13). Catalysed by dCTP deaminase: dcd (FQS62_016000).
5-Methylcytosine => Thymine. 5-Methylcytosine + H2O <=> Thymine + Ammonia (R01411, EC 3.5.4.1). Catalysed by cytosine/creatinine deaminase: FQS62_019115.
3'-UMP => Uridine. 3'-UMP + H2O <=> Uridine + Orthophosphate (R01877, EC 3.1.3.6). Catalysed by 5'/3'-nucleotidase: surE.
3'-CMP => Cytidine. 3'-CMP + H2O <=> Cytidine + Orthophosphate (R02370, EC 3.1.3.6). Catalysed by 5'/3'-nucleotidase: surE.

Modules complete in this genome:
Pyrimidine ribonucleotide biosynthesis, UMP => UDP/UTP,CDP/CTP (M00052)
Deoxyribonucleotide biosynthesis, ADP/GDP/CDP/UDP => dATP/dGTP/dCTP/dUTP (M00053)
